One subsystem of GCA_029023785.1 (dienerlab/2026_strain_course), a genome-scale metabolic model of an organism or community that the file does not name: 6 reactions and 2 genes.

- H2O + S-Adenosyl-homocysteine <-> Adenine + S-Ribosylhomocysteine in the cytosol. S-Adenosyl-L-homocysteine homocysteinylribohydrolase (EC 3.2.2.9), encoded by CP118955_1_474.
- H2O + 5-Methylthioadenosine <-> Adenine + 5-Methylthio-D-ribose in the cytosol. Methylthioadenosine methylthioribohydrolase (EC 3.2.2.9), encoded by CP118955_1_474.
- H2O + 5'-Deoxyadenosine <-> Adenine + 5'-deoxyribose in the cytosol. 5'-deoxyadenosine nuclosidase (EC 3.2.2.9), encoded by CP118955_1_474.
- H2O + 5'-Deoxyadenosine <-> Adenine + 5-Deoxy-D-ribose in the cytosol. 5'-deoxyadenosine nuclosidase (EC 3.2.2.9), encoded by CP118955_1_474.
- H2O + S-Ribosylhomocysteine <-> D-Ribose + Homocysteine in the cytosol. S-(5-deoxy-D-ribos-5-yl)-L-homocysteine homocysteine-lyase (EC 4.4.1.21), encoded by CP118955_1_405.
- S-Ribosylhomocysteine <-> Homocysteine + 4-5-dihydroxy-2-3-pentanedione in the cytosol. S-ribosylhomocysteine lyase (EC 4.4.1.21), encoded by CP118955_1_405.

Subsystem: autoinducer AI-2 biosynthesis I